Organism: Helicobacter bilis ATCC 43879
Category: Metabolite Pathway / Metabolic
Propagated by homology from SMP0001060

Description:
Phospholipids are membrane components in E. coli. The major phospholipids of E. coli are phosphatidylethanolamine, phosphatidylglycerol, and cardiolipin. All phospholipids contain sn-glycerol-3-phosphate esterified with fatty acids at the sn-1 and sn-2 positions. The reaction starts from a glycerone phosphate (dihydroxyacetone phosphate) produced in glycolysis. The glycerone phosphate is transformed into an sn-glycerol 3-phosphate (glycerol 3 phosphate) by NADPH-driven glycerol-3-phosphate dehydrogenase. sn-Glycerol 3-phosphate is transformed to a 1-acyl-sn-glycerol 3-phosphate (lysophosphatidic acid). This can be achieved by an sn-glycerol-3-phosphate acyltransferase that interacts either with a long-chain acyl-CoA or with an acyl-[acp]. The 1-acyl-sn-glycerol 3-phosphate is transformed into a 1,2-diacyl-sn-glycerol 3-phosphate (phosphatidic acid) through a 1-acylglycerol-3-phosphate O-acyltransferase. This compound is then converted into a CPD-diacylglycerol through a CTP phosphatidate cytididyltransferase. CPD-diacylglycerol can be transformed either into an L-1-phosphatidylserine or an L-1-phosphatidylglycerol-phosphate through a phosphatidylserine synthase or a phosphatidylglycerophosphate synthase, respectively. The L-1-phosphatidylserine transforms into L-1-phosphatidylethanolamine through a phosphatidylserine decarboxylase. On the other hand, L-1-phosphatidylglycerol-phosphate gets transformed into an L-1-phosphatidyl-glycerol through a phosphatidylglycerophosphatase. These 2 products combine to produce a cardiolipin and an ethanolamine. The L-1 phosphatidyl-glycerol can also interact with cardiolipin synthase resulting in a glycerol and a cardiolipin.

Pathway: Phospholipid Biosynthesis CL(14:0/18:1(9Z)/14:0/14:0) (SMP0655794)